One subsystem of AGORA2 Streptococcus agalactiae CCUG 49087, a genome-scale metabolic model of Streptococcus agalactiae CCUG 49087, version 2.01: 4 reactions and 6 genes.

reaction | equation | compartment | EC | gene rule | PMID
Retinol Dehydrogenase (All-Trans) | Nicotinamide adenine dinucleotide + All-trans-Retinol <=> proton + Nicotinamide adenine dinucleotide - reduced + All-trans-Retinal | cytosol | 1.1.1.1, 1.1.1.105 | SAG0079_RS116430 or SAG0079_RS116425 or QOR44_RS07990 | -
Retinol Isomerase (11-Cis) | All-trans-Retinol <=> 11-cis-retinol | cytosol | 5.2.1.7 | tpiA | -
Long-Chain-Alcohol O-Fatty-Acyltransferase | Palmitoyl-CoA (n-C16:0CoA) + 11-cis-retinol <=> 11-Cis-Retinyl-Palmitate + Coenzyme A | cytosol | 2.3.1.75, 2.3.1.76, 2.3.1.135 | SAG0079_RS112025 or WP_032456148.1 | -
Acyl-CoA:retinol O-acyltransferase | Acyl coenzyme A + All-trans-Retinol <=> Retinyl Ester + Coenzyme A + proton | cytosol | - | WP_032456148.1 or SAG0079_RS112025 | -

Genes: SAG0079_RS112025, WP_032456148.1, SAG0079_RS116430, SAG0079_RS116425, QOR44_RS07990, tpiA

Subsystem: Vitamin A metabolism